# Methane metabolism - Corynebacterium diphtheriae NCTC 13129
KEGG pathway cdi00680
Organism: Corynebacterium diphtheriae NCTC 13129 (Prokaryotes > Bacteria > Actinomycetota > Corynebacterium)
Projected from a reference pathway through KEGG orthologs, so not all of it need apply to this organism.
Class: Metabolism > Energy metabolism

Serine biosynthesis, glycerate-3P => serine (module M00020, complete in this genome)
(1) 3-Phospho-D-glycerate => 3-Phosphonooxypyruvate. 3-Phospho-D-glycerate + NAD+ <=> 3-Phosphonooxypyruvate + NADH + H+ (R01513, EC 1.1.1.95). Catalysed by D-3-phosphoglycerate dehydrogenase / 2-oxoglutarate reductase: serA (DIP1104).
(2) 3-Phosphonooxypyruvate => O-Phospho-L-serine. O-Phospho-L-serine + 2-Oxoglutarate <=> 3-Phosphonooxypyruvate + L-Glutamate (R04173, EC 2.6.1.52). Catalysed by phosphoserine aminotransferase: DIP0784.
(3) O-Phospho-L-serine => L-Serine. O-Phospho-L-serine + H2O <=> L-Serine + Orthophosphate (R00582, EC 3.1.3.3). Catalysed by phosphoserine phosphatase: DIP1863.

Formaldehyde assimilation, ribulose monophosphate pathway (module M00345, partly present)
(1) D-Ribulose 5-phosphate + Formaldehyde => D-arabino-Hex-3-ulose 6-phosphate. Reaction R05338. No gene is listed for this step.
(2) D-arabino-Hex-3-ulose 6-phosphate => D-Fructose 6-phosphate. Reaction R05339. No gene is listed for this step.
(3) D-Fructose 6-phosphate => D-Fructose 1,6-bisphosphate. ATP + D-Fructose 6-phosphate <=> ADP + D-Fructose 1,6-bisphosphate (R00756, EC 2.7.1.11). Catalysed by ATP-dependent phosphofructokinase / diphosphate-dependent phosphofructokinase: pfkA (DIP1088).
(4) D-Fructose 1,6-bisphosphate <=> D-Glyceraldehyde 3-phosphate. D-Fructose 1,6-bisphosphate <=> Glycerone phosphate + D-Glyceraldehyde 3-phosphate (R01068, EC 4.1.2.13). Catalysed by fructose-bisphosphate aldolase, class II: fba (DIP2094).

Further reactions
* Glycine => L-Serine. 5,10-Methylenetetrahydrofolate + Glycine + H2O <=> Tetrahydrofolate + L-Serine (R00945, EC 2.1.2.1). Catalysed by glycine hydroxymethyltransferase: glyA (DIP0932).
* 2-Phospho-D-glycerate <=> Phosphoenolpyruvate. 2-Phospho-D-glycerate <=> Phosphoenolpyruvate + H2O (R00658, EC 4.2.1.11). Catalysed by enolase 1/2/3: eno (DIP0917).
* Phosphoenolpyruvate => Oxaloacetate. Orthophosphate + Oxaloacetate <=> H2O + Phosphoenolpyruvate + CO2 (R00345, EC 4.1.1.31). Catalysed by phosphoenolpyruvate carboxylase: ppc (DIP1122).
* Oxaloacetate => (S)-Malate. (S)-Malate + NAD+ <=> Oxaloacetate + NADH + H+ (R00342, EC 1.1.1.37). Catalysed by malate dehydrogenase: mdh (DIP1787).
* Acetate <=> Acetyl phosphate. ATP + Acetate <=> ADP + Acetyl phosphate (R00315, EC 2.7.2.1). Catalysed by acetate kinase: ackA (DIP2054).
* Acetyl phosphate <=> Acetyl-CoA. Acetyl-CoA + Orthophosphate <=> CoA + Acetyl phosphate (R00230, EC 2.3.1.8). Catalysed by phosphate acetyltransferase: pta (DIP2055).
* (2R)-3-Sulfolactate => 3-Sulfopyruvate. (2R)-3-Sulfolactate + NAD+ <=> 3-Sulfopyruvate + NADH + H+ (R07136, EC 1.1.1.37). Catalysed by malate dehydrogenase: mdh.
* D-Fructose 1,6-bisphosphate => D-Fructose 6-phosphate. D-Fructose 1,6-bisphosphate + H2O <=> D-Fructose 6-phosphate + Orthophosphate (R00762, EC 3.1.3.11). Catalysed by fructose-1,6-bisphosphatase II: DIP0939.
* L-Serine => 5,10-Methylenetetrahydromethanopterin. L-Serine + 5,6,7,8-Tetrahydromethanopterin <=> 5,10-Methylenetetrahydromethanopterin + Glycine + H2O (R09099, EC 2.1.2.1). Catalysed by glycine hydroxymethyltransferase: glyA.
* 2-Phospho-D-glycerate <=> 3-Phospho-D-glycerate (R01518, EC 5.4.2.11). Catalysed by 2,3-bisphosphoglycerate-dependent phosphoglycerate mutase: gpmA (DIP0389).

Modules complete in this genome
* Serine biosynthesis, glycerate-3P => serine (M00020)
